Lactobacillus reuteri strain An71 (Tjmoutinho/Lactobacillus): Nicotinate and nicotinamide metabolism
Organism: Limosilactobacillus reuteri
13 reactions and 11 genes.
The model file names no subsystems; reactions are grouped by the subsystem or pathway that their identifiers have in BiGG, VMH, KEGG or MetaCyc, so a group may be only a fragment of its pathway.

reaction | equation | compartment | EC | gene rule | PMID
rxn00077_c: ATP:NAD+ 2'-phosphotransferase | ATP + NAD <-> NADP + ADP + H+ | cytosol | 2.7.1.23 | 1598_._312_._peg_._1964 | -
rxn07346_c: 2,6-dihydroxypseudooxynicotinehydrolase | H2O + 2,6-Dihydroxypseudooxynicotine <-> H+ + 2,6-Dihydroxypyridine + 4-Methylaminobutyrate | cytosol | 3.7.1.-, 3.7.1.19 | 1598_._312_._peg_._2105 | -
rxn02400_c: Nicotinate D-ribonucleotide phosphohydrolase | H2O + Nicotinate ribonucleotide -> Phosphate + Nicotinate D-ribonucleoside | cytosol | 3.1.3.5 | 1598_._312_._peg_._1550 | -
rxn01647_c: Nicotinate D-ribonucleoside:orthophosphate ribosyltransferase | Phosphate + Nicotinate D-ribonucleoside <-> H+ + Niacin + Ribose 1-phosphate | cytosol | 2.4.2.1 | 1598_._312_._peg_._1922 | -
rxn01265_c: Nicotinate D-ribonucleotide:diphosphate phosphoribosyltransferase | PPi + Nicotinate ribonucleotide <-> PRPP + Niacin | cytosol | 2.4.2.11 | 1598_._312_._peg_._1776 or 1598_._312_._peg_._1820 | -
rxn02402_c: Nicotinate-nucleotide:pyrophosphate phosphoribosyltransferase (carboxylating) | H+ + PRPP + Quinolinate -> CO2 + PPi + Nicotinate ribonucleotide | cytosol | 2.4.2.19 | 1598_._312_._peg_._2391 | -
rxn02155_c: ATP:nicotinamide-nucleotide adenylyltransferase | ATP + Nicotinate ribonucleotide <-> PPi + Deamido-NAD | cytosol | 2.7.7.1, 2.7.7.18 | 1598_._312_._peg_._2077 or 1598_._312_._peg_._2077 | -
rxn00138_c: deamido-NAD+:ammonia ligase (AMP-forming) | ATP + NH3 + Deamido-NAD -> NAD + PPi + AMP + 2 H+ | cytosol | 6.3.1.5, 6.3.5.1 | 1598_._312_._peg_._1777 | -
rxn01646_c: N-Ribosylnicotinamide:orthophosphate ribosyltransferase | Phosphate + N-Ribosylnicotinamide <-> H+ + Nicotinamide + Ribose 1-phosphate | cytosol | 2.4.2.1 | 1598_._312_._peg_._1922 | -
rxn00938_c: Nicotinamide amidohydrolase | H2O + Nicotinamide -> NH3 + Niacin | cytosol | 3.5.1.19, 3.5.1.4 | 1598_._312_._peg_._1821 | -
rxn01670_c: Nicotinamide ribonucleotide phosphohydrolase | H2O + Nicotinamide ribonucleotide -> Phosphate + N-Ribosylnicotinamide | cytosol | 3.1.3.5 | 1598_._312_._peg_._1550 | -
rxn01671_c: ATP:N-ribosylnicotinamide 5'-phosphotransferase | ATP + N-Ribosylnicotinamide <-> ADP + H+ + Nicotinamide ribonucleotide | cytosol | 2.7.1.22 | 1598_._312_._peg_._437 | -
rxn00105_c: ATP:nicotinamide-nucleotide adenylyltransferase | ATP + Nicotinamide ribonucleotide <-> NAD + PPi | cytosol | 2.7.7.1, 2.7.7.18 | 1598_._312_._peg_._2077 | -